A KEGG organism pathway
Organism: Mannheimia succiniciproducens (Prokaryotes > Bacteria > other Gammaproteobacteria > Basfia)
Derived from the reference map by orthology, which does not show that the pathway is active here.

Reaction sequence 1 (genes listed for only part of it):
(1) Sulfate => Adenylyl sulfate. ATP + Sulfate <=> Diphosphate + Adenylyl sulfate (R00529, EC 2.7.7.4). Catalysed by sulfate adenylyltransferase subunit 1: cysN (MS1251); sulfate adenylyltransferase subunit 2: cysH (MS1252).
(2) Adenylyl sulfate => 3'-Phosphoadenylyl sulfate. Reaction R00509. No gene is listed for this step.
(3) 3'-Phosphoadenylyl sulfate => Sulfite. Thioredoxin + 3'-Phosphoadenylyl sulfate <=> Thioredoxin disulfide + Sulfite + Adenosine 3',5'-bisphosphate (R02021, EC 1.8.4.8). Catalysed by phosphoadenosine phosphosulfate reductase: cysH (MS1253).
(4) Sulfite => Hydrogen sulfide. Hydrogen sulfide + 3 NADP+ + 3 H2O <=> Sulfite + 3 NADPH + 3 H+ (R00858, EC 1.8.1.2). Catalysed by sulfite reductase (NADPH) flavoprotein alpha-component: cysJ (MS1250); sulfite reductase (NADPH) hemoprotein beta-component: cysI (MS1249).

Further reactions:
  Hydrogen sulfide => L-Cysteine. O-Acetyl-L-serine + Hydrogen sulfide <=> L-Cysteine + Acetate (R00897, EC 2.5.1.47). Catalysed by cysteine synthase: cysK (MS1770).

This pathway is Sulfur cycle - Mannheimia succiniciproducens.
KEGG pathway msu01320
Class: Pathway map

Modules complete in this genome:
  Cysteine biosynthesis, serine => cysteine (M00021)
